# Glycerolipid metabolism - Helicobacter pylori HPAG1
KEGG pathway hpa00561
Organism: Helicobacter pylori HPAG1 (Prokaryotes > Bacteria > Campylobacterota > Helicobacter)
The steps and any description are KEGG's general ones. This genome's genes are matched to them by orthology.
Class: Metabolism > Lipid metabolism

[Reactions]
* 1-Acyl-sn-glycerol 3-phosphate => Phosphatidate. Phosphatidate + CoA <=> 1-Acyl-sn-glycerol 3-phosphate + Acyl-CoA (R02241, EC 2.3.1.51). Catalysed by 1-acyl-sn-glycerol-3-phosphate acyltransferase: HPAG1_1295.
* Acyl phosphate + sn-Glycerol 3-phosphate => 1-Acyl-sn-glycerol 3-phosphate. Acyl phosphate + sn-Glycerol 3-phosphate <=> 1-Acyl-sn-glycerol 3-phosphate + Orthophosphate (R12241, EC 2.3.1.275). Catalysed by acyl phosphate:glycerol-3-phosphate acyltransferase: HPAG1_1403.
* 1,2-Diacyl-sn-glycerol => Phosphatidate. ATP + 1,2-Diacyl-sn-glycerol <=> ADP + Phosphatidate (R02240, EC 2.7.1.107). Catalysed by diacylglycerol kinase (ATP): HPAG1_0685.
* Glycerol <=> D-Glyceraldehyde. Glycerol + NADP+ <=> D-Glyceraldehyde + NADPH + H+ (R01041, EC 1.1.1.2). Catalysed by alcohol dehydrogenase (NADP+): HPAG1_1042.
* Acyl-[acyl-carrier protein] => Acyl phosphate. Acyl-[acyl-carrier protein] + Orthophosphate <=> Acyl phosphate + Acyl-carrier protein (R12240, EC 2.3.1.274). Catalysed by phosphate acyltransferase: HPAG1_0195.

[Compounds on the reference map, across all species]
UDP-glucose; Acyl-CoA; sn-Glycerol 3-phosphate; D-Glucose 1-phosphate; Glycerone phosphate; Glycerol; Fatty acid; Acyl-[acyl-carrier protein]; Glycerone; 3-Phospho-D-glycerate; D-Glycerate; Phosphatidate; Triacylglycerol; D-Glyceraldehyde; 2-Phospho-D-glycerate; 1,2-Diacyl-sn-glycerol; 1-Acyl-sn-glycerol 3-phosphate; 3-Hydroxypropanal; 1-Acylglycerol; Acyl phosphate; Propane-1,3-diol; 1,2-Diacyl-3-beta-D-galactosyl-sn-glycerol; 3-D-Glucosyl-1,2-diacylglycerol; 2-Acyl-3-O-(beta-D-galactosyl)-sn-glycerol; 1,2-Diacyl-3-[3-(alpha-D-N-acetylneuraminyl)-beta-D-galactosyl]-sn-glycerol; 3-beta-D-Galactosyl-sn-glycerol; Digalactosyl-diacylglycerol; Acyl1-monogalactosyl-diacylglycerol; Diglucosyldiacylglycerol; Glycerophosphoglycoglycerolipid; Lipoteichoic acid; 1,2-Diacyl-3-alpha-D-glucosyl-sn-glycerol; alpha-Kojibiosyldiacylglycerol; UDP-6-sulfoquinovose; Sulfoquinovosyldiacylglycerol; Glycerophosphoglycoglycerolipid; Lipoteichoic acid; 1,2-Diacyl-3-O-[beta-D-galactosyl-(1->6)-beta-D-galactosyl]-sn-glycerol

[Related pathways]
* Glycolysis / Gluconeogenesis; Fatty acid degradation; Glycerophospholipid metabolism
